One subsystem of EMBL GEMs Aeromonas hydrophila subsp hydrophila ATCC 7966, a genome-scale metabolic model of Aeromonas hydrophila subsp hydrophila ATCC 7966: 167 reactions and 167 genes.
The model file names no subsystems; reactions are grouped by the subsystem or pathway that their identifiers have in BiGG, VMH, KEGG or MetaCyc, so a group may be only a fragment of its pathway.

1. 4-amino-4-deoxychorismate synthase, EC 2.6.1.85
   Chorismate + L-Glutamine → 4-amino-4-deoxychorismate + L-Glutamate  (cytosol)
   Genes: YP_856950.1 and YP_857672.1

2. 4-aminobenzoate synthase, EC 4.1.3.38
   4-amino-4-deoxychorismate → 4-Aminobenzoate + H+ + Pyruvate  (cytosol)
   Genes: YP_856778.1 or YP_856779.1

3. Dihydropteroate synthase, EC 2.5.1.15
   4-Aminobenzoate + 6-hydroxymethyl-dihydropterin pyrophosphate → Dihydropteroate + Diphosphate  (cytosol)
   Genes: YP_857800.1

4. Dihydrofolate synthase, EC 6.3.2.17
   ATP + Dihydropteroate + L-Glutamate → ADP + 7,8-Dihydrofolate + H+ + Phosphate  (cytosol)
   Genes: YP_857186.1

5. Dihydrofolate reductase, EC 1.5.1.3
   7,8-Dihydrofolate + H+ + NADPH ⇌ NADP+ + 5,6,7,8-Tetrahydrofolate  (cytosol)
   Genes: YP_857866.1 or YP_858488.1

6. 1-deoxy-D-xylulose 5-phosphate synthase, EC 2.2.1.7
   Glyceraldehyde 3-phosphate + H+ + Pyruvate → CO2 + 1-deoxy-D-xylulose 5-phosphate  (cytosol)
   Genes: YP_857810.1

7. 1-deoxy-D-xylulose reductoisomerase, EC 1.1.1.267
   1-deoxy-D-xylulose 5-phosphate + H+ + NADPH → 2-C-methyl-D-erythritol 4-phosphate + NADP+  (cytosol)
   Genes: YP_855720.1

8. 2-C-methyl-D-erythritol 4-phosphate cytidylyltransferase, EC 2.7.7.60
   2-C-methyl-D-erythritol 4-phosphate + CTP + H+ → 4-(cytidine 5'-diphospho)-2-C-methyl-D-erythritol + Diphosphate  (cytosol)
   Genes: YP_855366.1

9. 4-(cytidine 5'-diphospho)-2-C-methyl-D-erythritol kinase, EC 2.7.1.148
   4-(cytidine 5'-diphospho)-2-C-methyl-D-erythritol + ATP → 2-phospho-4-(cytidine 5'-diphospho)-2-C-methyl-D-erythritol + ADP + H+  (cytosol)
   Genes: YP_857652.1

10. 2-C-methyl-D-erythritol 2,4-cyclodiphosphate synthase, EC 4.6.1.12
   2-phospho-4-(cytidine 5'-diphospho)-2-C-methyl-D-erythritol → 2-C-methyl-D-erythritol 2,4-cyclodiphosphate + CMP  (cytosol)
   Genes: YP_855367.1

11. 2C-methyl-D-erythritol 2,4 cyclodiphosphate dehydratase
   2-C-methyl-D-erythritol 2,4-cyclodiphosphate + NADH → 1-hydroxy-2-methyl-2-(E)-butenyl 4-diphosphate + H2O + NAD+  (cytosol)
   Genes: YP_856295.1

12. 1-hydroxy-2-methyl-2-(E)-butenyl 4-diphosphate reductase (dmpp), EC 1.17.1.2
   H+ + 1-hydroxy-2-methyl-2-(E)-butenyl 4-diphosphate + NADH → Dimethylallyl diphosphate + H2O + NAD+  (cytosol)
   Genes: YP_855227.1 or YP_856344.1

13. Dimethylallyltranstransferase, EC 2.5.1.1
   Dimethylallyl diphosphate + Isopentenyl diphosphate → Geranyl diphosphate + Diphosphate  (cytosol)
   Genes: YP_857809.1

14. Geranyltranstransferase, EC 2.5.1.10
   Geranyl diphosphate + Isopentenyl diphosphate → Farnesyl diphosphate + Diphosphate  (cytosol)
   Genes: YP_857809.1

15. Heme O synthase, EC 2.5.1.-
   Farnesyl diphosphate + H2O + Protoheme → Heme O + Diphosphate  (cytosol)
   Genes: YP_857446.1

16. Octaprenyl pyrophosphate synthase, EC 2.5.1.90
   Farnesyl diphosphate + 5 Isopentenyl diphosphate → All-trans-Octaprenyl diphosphate + 5 Diphosphate  (cytosol)
   Genes: YP_855472.1

17. 1,4-dihydroxy-2-naphthoate octaprenyltransferase
   1,4-Dihydroxy-2-naphthoate + All-trans-Octaprenyl diphosphate → 2-Demethylmenaquinone 8 + CO2 + H+ + Diphosphate  (cytosol)
   Genes: YP_855066.1

18. S-adenosylmethione:2-demethylmenaquinone methyltransferase
   2-Demethylmenaquinone 8 + S-Adenosyl-L-methionine → S-Adenosyl-L-homocysteine + H+ + Menaquinone 8  (cytosol)
   Genes: YP_854606.1 or YP_856436.1 or YP_858548.1

19. L-aspartate oxidase
   L-Aspartate + Menaquinone 8 → H+ + Iminoaspartate + Menaquinol 8  (cytosol)
   Genes: YP_855336.1

20. Quinolinate synthase, EC 2.5.1.72
   Dihydroxyacetone phosphate + Iminoaspartate → 2 H2O + Phosphate + Quinolinate  (cytosol)
   Genes: YP_858090.1

21. Nicotinate-nucleotide diphosphorylase (carboxylating), EC 2.4.2.19
   2 H+ + 5-Phospho-alpha-D-ribose 1-diphosphate + Quinolinate → CO2 + Nicotinate D-ribonucleotide + Diphosphate  (cytosol)
   Genes: YP_858306.1

22. 1,4-dihydroxy-2-naphthoate octaprenyltransferase, EC 2.5.1.74
   1,4-Dihydroxy-2-naphthoate + H+ + All-trans-Octaprenyl diphosphate → 2-Demethylmenaquinol 8 + CO2 + Diphosphate  (cytosol)
   Genes: YP_855066.1

23. S-adenosylmethione:2-demthylmenaquinole methyltransferase (menaquinone 8), EC 2.1.1.163
   2-Demethylmenaquinol 8 + S-Adenosyl-L-methionine → S-Adenosyl-L-homocysteine + H+ + Menaquinol 8  (cytosol)
   Genes: YP_854606.1

24. Hydroxybenzoate octaprenyltransferase, EC 2.5.1.39
   4-Hydroxybenzoate + All-trans-Octaprenyl diphosphate → 3-Octaprenyl-4-hydroxybenzoate + Diphosphate  (cytosol)
   Genes: YP_854714.1

25. Octaprenyl-hydroxybenzoate decarboxylase, EC 4.1.1.98
   3-Octaprenyl-4-hydroxybenzoate + H+ → 2-Octaprenylphenol + CO2  (cytosol)
   Genes: YP_854626.1

26. 2-Octaprenylphenol hydroxylase
   2-Octaprenylphenol + 0.5 O2 → 2-Octaprenyl-6-hydroxyphenol  (cytosol)
   Genes: YP_854608.1

27. Undecaprenyl diphosphate synthase, EC 2.5.1, 2.5.1.31, 2.5.1.
   Farnesyl diphosphate + 8 Isopentenyl diphosphate → 8 Diphosphate + Undecaprenyl diphosphate  (cytosol)
   Genes: YP_855718.1

28. Isopentenyl-diphosphate D-isomerase, EC 5.3.3.2
   Isopentenyl diphosphate ⇌ Dimethylallyl diphosphate  (cytosol)
   Genes: YP_855807.1

29. 1-hydroxy-2-methyl-2-(E)-butenyl 4-diphosphate reductase (ipdp), EC 1.17.1.2
   H+ + 1-hydroxy-2-methyl-2-(E)-butenyl 4-diphosphate + NADH → H2O + Isopentenyl diphosphate + NAD+  (cytosol)
   Genes: YP_855227.1 or YP_856344.1

30. 2C-methyl-D-erythritol 2,4 cyclodiphosphate dehydratase
   2-C-methyl-D-erythritol 2,4-cyclodiphosphate + 2 Flavodoxin reduced + H+ → 2 Flavodoxin semi oxidized + 1-hydroxy-2-methyl-2-(E)-butenyl 4-diphosphate + H2O  (cytosol)
   Genes: (YP_856070.1 and YP_856295.1) or (YP_856295.1 and YP_857766.1)

31. Pyridoxine 5'-phosphate synthase
   1-deoxy-D-xylulose 5-phosphate + NAD+ + O-Phospho-4-hydroxy-L-threonine → CO2 + H+ + 2 H2O + NADH + Pyridoxine 5'-phosphate + Phosphate  (cytosol)
   Genes: YP_855346.1 and YP_855485.1

32. Pyridoxine 5'-phosphate oxidase, EC 1.4.3.5
   O2 + Pyridoxine 5'-phosphate → Hydrogen peroxide + Pyridoxal 5'-phosphate  (cytosol)
   Genes: YP_855462.1 or YP_855947.1

33. D-alanine transaminase
   D-Alanine + Pyridoxal 5'-phosphate → Pyridoxamine 5'-phosphate + Pyruvate  (cytosol)
   Genes: YP_856330.1 or YP_857825.1

34. Hypothetical enyme, EC 3.1.3.74
   H2O + Pyridoxamine 5'-phosphate → Phosphate + Pyridoxamine  (cytosol)
   Genes: YP_857163.1

35. Pyridoxamine kinase, EC 2.7.1.35
   ATP + Pyridoxamine → ADP + H+ + Pyridoxamine 5'-phosphate  (cytosol)
   Genes: YP_855734.1

36. Pyridoxamine 5'-phosphate oxidase, EC 1.4.3.5
   H2O + O2 + Pyridoxamine 5'-phosphate → Hydrogen peroxide + Ammonium + Pyridoxal 5'-phosphate  (cytosol)
   Genes: YP_855462.1 or YP_855947.1

37. Alanine transaminase
   L-Alanine + Pyridoxal 5'-phosphate → Pyridoxamine 5'-phosphate + Pyruvate  (cytosol)
   Genes: YP_856330.1 or YP_857825.1

38. Pyridoxal 5-phosphate phosphatase, EC 3.1.3.74
   H2O + Pyridoxal 5'-phosphate → Phosphate + Pyridoxal  (cytosol)
   Genes: YP_854560.1 or YP_856932.1 or YP_857163.1 or YP_858073.1

39. Pyridoxal kinase, EC 2.7.1.35
   ATP + Pyridoxal → ADP + H+ + Pyridoxal 5'-phosphate  (cytosol)
   Genes: YP_855734.1

40. Pyridoxine 5-phosphate phosphatase, EC 3.1.3.74
   H2O + Pyridoxine 5'-phosphate → Phosphate + Pyridoxine  (cytosol)
   Genes: YP_856932.1 or YP_857163.1 or YP_858073.1

41. Pyridoxine kinase, EC 2.7.1.35
   ATP + Pyridoxine → ADP + H+ + Pyridoxine 5'-phosphate  (cytosol)
   Genes: YP_855734.1

42. Thiazole phosphate synthesis
   ATP + L-Cysteine + 1-deoxy-D-xylulose 5-phosphate + L-Tyrosine → 4-Methyl-5-(2-phosphoethyl)-thiazole + L-Alanine + AMP + CO2 + H+ + H2O + Diphosphate + 4-Hydroxy-benzyl alcohol  (cytosol)
   Genes: YP_857816.1 or (YP_854970.1 and YP_854972.2 and YP_854973.1 and YP_855668.1 and YP_856231.1) or (YP_854970.1 and YP_854971.1 and YP_854972.2 and YP_854973.1 and YP_856231.1 and YP_856283.1)

43. Thiamine-phosphate diphosphorylase, EC 2.5.1.3
   2-Methyl-4-amino-5-hydroxymethylpyrimidine diphosphate + 4-Methyl-5-(2-phosphoethyl)-thiazole + H+ → Diphosphate + Thiamin monophosphate  (cytosol)
   Genes: YP_854969.1

44. Thiamine-phosphate kinase, EC 2.7.4.16
   ATP + Thiamin monophosphate → ADP + Thiamine diphosphate  (cytosol)
   Genes: YP_856231.1 or YP_857816.1

45. 2-oxoglutarate decarboxylase, EC 4.1.1.71
   2-Oxoglutarate + H+ + Thiamine diphosphate → CO2 + Succinate semialdehyde-thiamin diphosphate anion  (cytosol)
   Genes: YP_855064.1

46. 2-succinyl-6-hydroxy-2,4-cyclohexadiene 1-carboxylate synthase
   Isochorismate + Succinate semialdehyde-thiamin diphosphate anion → 2-Succinyl-6-hydroxy-2,4-cyclohexadiene-1-carboxylate + Pyruvate + Thiamine diphosphate  (cytosol)
   Genes: YP_855064.1

47. O-succinylbenzoate-CoA synthase, EC 4.2.1.113
   2-Succinyl-6-hydroxy-2,4-cyclohexadiene-1-carboxylate → H2O + O-Succinylbenzoate  (cytosol)
   Genes: YP_855061.1

48. O-succinylbenzoate-CoA ligase, EC 6.2.1.26
   ATP + CoA + O-Succinylbenzoate → AMP + Diphosphate + O-Succinylbenzoyl-CoA  (cytosol)
   Genes: YP_855060.1

49. 1,4-dihydroxy-2-napthoyl-CoA synthase
   H+ + O-Succinylbenzoyl-CoA → 1,4-dihydroxy-2-napthoyl-CoA + H2O  (cytosol)
   Genes: YP_855062.1

50. 1,4-dihydroxy-2-napthoyl-CoA thioesterase
   1,4-dihydroxy-2-napthoyl-CoA + H2O → CoA + 1,4-Dihydroxy-2-naphthoate + H+  (cytosol)
   Genes: YP_858098.1

51. Naphthoate synthase, EC 4.1.3.36
   O-Succinylbenzoyl-CoA → CoA + 1,4-Dihydroxy-2-naphthoate  (cytosol)
   Genes: YP_855062.1

52. Thiamin pyrophosphatase, EC 3.6.1.15
   H2O + Thiamine diphosphate → H+ + Phosphate + Thiamin monophosphate  (cytosol)
   Genes: YP_855955.1

53. Thiazole phosphate synthesis
   ATP + Dehydroglycine + 1-deoxy-D-xylulose 5-phosphate + H+ + IscS with bound sulfur + NADPH → 4-Methyl-5-(2-phosphoethyl)-thiazole + AMP + CO2 + 2 H2O + IscS sulfur acceptor protein + NADP+ + Diphosphate  (cytosol)
   Genes: YP_854970.1 and YP_854971.1 and YP_854973.1 and YP_856231.1 and YP_856283.1

54. ISC Cysteine desulfuration
   L-Cysteine + IscS sulfur acceptor protein → L-Alanine + IscS with bound sulfur  (cytosol)
   Genes: YP_856283.1

55. ISC [2Fe-2S] regeneration
   [2Fe-1S] desulfurated iron-sulfur cluster + IscS with bound sulfur + IscU scaffold protein → 4 H+ + IscS sulfur acceptor protein + IscU with bound [2Fe-2S] cluster  (cytosol)
   Genes: YP_856283.1 and YP_856284.1

56. ISC [2Fe-2S] Synthesis II
   FADH2 + 2 Fe2+ + 2 IscS with bound sulfur + IscU with bound [2Fe-2S] cluster → FAD + 6 H+ + 2 IscS sulfur acceptor protein + IscU with two bound [2Fe-2S] clusters  (cytosol)
   Genes: YP_855005.1 and YP_856283.1 and YP_856284.1

57. ISC [4Fe-4S] Reduction
   FADH2 + 2 H+ + IscU with two bound [2Fe-2S] clusters → FAD + IscU with bound [4Fe-4S] cluster  (cytosol)
   Genes: YP_856284.1

58. ISC [4Fe-4S] Transfer
   4 H+ + IscU with bound [4Fe-4S] cluster → [4Fe-4S] iron-sulfur cluster + IscU scaffold protein  (cytosol)
   Genes: YP_856284.1 and YP_856285.1

59. Lipoate synthase
   [4Fe-4S] iron-sulfur cluster + 2 S-Adenosyl-L-methionine + H+ + NAD+ + Octanoate (protein bound) → [2Fe-2S] iron-sulfur cluster + 2 5'-Deoxyadenosine + 2 Fe2+ + Lipoate (protein bound) + 2 L-Methionine + NADH  (cytosol)
   Genes: YP_857754.1

60. Biotin synthase
   [2Fe-2S] iron-sulfur cluster + S-Adenosyl-L-methionine + Dethiobiotin → [2Fe-1S] desulfurated iron-sulfur cluster + Biotin + 5'-Deoxyadenosine + H+ + L-Methionine  (cytosol)
   Genes: YP_856027.1

61. Biotin synthase, EC 2.8.1.6
   Dethiobiotin + 2 Sulfur ⇌ Biotin + Hydrogen sulfide  (cytosol)

62. 5'-deoxyadenosine nuclosidase
   5'-Deoxyadenosine + H2O → 5'-deoxyribose + Adenine  (cytosol)
   Genes: YP_856242.1

63. Ferrochelatase, EC 4.99.1.1
   Fe2+ + Protoporphyrin → 2 H+ + Protoheme  (cytosol)
   Genes: YP_857002.1

64. Sirohydrochlorin ferrochelatase, EC 4.99.1.4
   Fe2+ + Sirohydrochlorin → 3 H+ + Siroheme  (cytosol)
   Genes: YP_857088.1 or YP_857902.1 or YP_858545.1

65. ISC [2Fe-2S] Transfer
   4 H+ + IscU with bound [2Fe-2S] cluster → [2Fe-2S] iron-sulfur cluster + IscU scaffold protein  (cytosol)
   Genes: YP_856284.1 and YP_856285.1

66. MoaD sulfuration (nadh, assumed)
   IscS with bound sulfur + MoaD Protein with bound AMP + NADH → AMP + IscS sulfur acceptor protein + MoaD Protein with thiocarboxylate + NAD+  (cytosol)
   Genes: YP_856129.1 and YP_856283.1

67. Molybdopterin synthase
   Cyclic pyranopterin monophosphate + Cu2+ + 2 MoaD Protein with thiocarboxylate → 5 H+ + 2 MoaD Protein with carboxylate + Molybdopterin  (cytosol)
   Genes: YP_856129.1 and YP_856130.1

68. Molybdopterin synthase sulfurylase
   ATP + H+ + MoaD Protein with carboxylate → MoaD Protein with bound AMP + Diphosphate  (cytosol)
   Genes: YP_856135.1

69. Molybdopterin adenylyltransferase, EC 2.7.7.75
   ATP + H+ + Molybdopterin → Adenylated molybdopterin + Diphosphate  (cytosol)
   Genes: YP_856127.1 or YP_857870.1

70. Bis-molybdenum cofactor synthase
   Molybdenum cofactor + Adenylated molybdopterin → AMP + Bis-molybdenum cofactor + Cu2+  (cytosol)
   Genes: YP_856136.1

71. Bis-molybdopterin guanine dinucleotide synthase (single GDP)
   Bis-molybdenum cofactor + GTP + H+ → Bis-molybdopterin mono-guanine dinucleotide + Diphosphate  (cytosol)
   Genes: YP_857572.1 or YP_857579.1

72. Bis-molybdopterin guanine dinucleotide synthase
   Bis-molybdopterin mono-guanine dinucleotide + GTP + H+ → Bis-molybdopterin guanine dinucleotide + Diphosphate  (cytosol)
   Genes: YP_857572.1 or YP_857579.1

73. Molybdenum cofactor synthase
   2 H+ + Molybdate + Adenylated molybdopterin → AMP + Cu2+ + H2O + Molybdenum cofactor  (cytosol)
   Genes: YP_856136.1

74. Gamma-glutamylcysteine synthetase, EC 6.3.2.2
   ATP + L-Cysteine + L-Glutamate → ADP + Gamma-L-Glutamyl-L-cysteine + H+ + Phosphate  (cytosol)
   Genes: YP_855266.1

75. Glutathione synthetase, EC 6.3.2.3
   ATP + Gamma-L-Glutamyl-L-cysteine + Glycine → ADP + Reduced glutathione + H+ + Phosphate  (cytosol)
   Genes: YP_854962.1 or YP_857628.1

76. Formaldehyde glutathione ligase (spontaneous), EC 4.4.1.22
   Formaldehyde + Reduced glutathione ⇌ Hydroxymethylglutathione  (cytosol)
   Genes: none (spontaneous)

77. Formaldehyde dehydrogenase, EC 1.1.1, 1.1.1.284
   Hydroxymethylglutathione + NAD+ ⇌ S-Formylglutathione + H+ + NADH  (cytosol)
   Genes: YP_854741.1

78. S-Formylglutathione hydralase, EC 3.1.2.12
   S-Formylglutathione + H2O → Formate + Reduced glutathione + H+  (cytosol)
   Genes: YP_854740.1

79. Glutathione oxidoreductase, EC 1.8.1.7
   Oxidized glutathione + H+ + NADPH ⇌ 2 Reduced glutathione + NADP+  (cytosol)
   Genes: YP_854548.1 or YP_856085.1

80. Glutamyl-tRNA synthetase, EC 6.1.1.24
   ATP + L-Glutamate + TRNA (Glu) → AMP + L-Glutamyl-tRNA(Glu) + Diphosphate  (cytosol)
   Genes: YP_857931.1 or YP_858005.1

81. Glutamyl-tRNA reductase, EC 1.2.1.70
   L-Glutamyl-tRNA(Glu) + H+ + NADPH → L-Glutamate 1-semialdehyde + NADP+ + TRNA (Glu)  (cytosol)
   Genes: YP_857650.1

82. Glutamate-1-semialdehyde aminotransferase, EC 5.4.3.8
   L-Glutamate 1-semialdehyde ⇌ 5-Amino-4-oxopentanoate  (cytosol)
   Genes: YP_857990.1

83. Porphobilinogen synthase, EC 4.2.1.24
   2 5-Amino-4-oxopentanoate → H+ + 2 H2O + Porphobilinogen  (cytosol)
   Genes: YP_854613.1

84. Hydroxymethylbilane synthase, EC 4.3.1.8
   H2O + 4 Porphobilinogen → Hydroxymethylbilane + 4 Ammonium  (cytosol)
   Genes: YP_855002.2

85. Uroporphyrinogen-III synthase, EC 4.2.1.75
   Hydroxymethylbilane → H2O + Uroporphyrinogen III  (cytosol)
   Genes: YP_855001.1

86. Uroporphyrinogen methyltransferase, EC 2.1.1.107
   2 S-Adenosyl-L-methionine + Uroporphyrinogen III → 2 S-Adenosyl-L-homocysteine + Dihydrosirohydrochlorin + H+  (cytosol)
   Genes: YP_855000.1 or YP_857088.1 or YP_857902.1 or YP_858545.1

87. Sirohydrochlorin dehydrogenase (NAD), EC 1.3.1.76
   Dihydrosirohydrochlorin + NAD+ → H+ + NADH + Sirohydrochlorin  (cytosol)
   Genes: YP_857088.1 or YP_857902.1 or YP_858545.1

88. Uroporphyrinogen decarboxylase (uroporphyrinogen III), EC 4.1.1.37
   4 H+ + Uroporphyrinogen III → 4 CO2 + Coproporphyrinogen III  (cytosol)
   Genes: YP_855320.1

89. Coproporphyrinogen oxidase (O2 required), EC 1.3.3.3
   Coproporphyrinogen III + 2 H+ + O2 → 2 CO2 + 2 H2O + Protoporphyrinogen IX  (cytosol)
   Genes: YP_854793.1 or YP_857210.1

90. Protoporphyrinogen oxidase (aerobic), EC 1.3.3.4
   1.5 O2 + Protoporphyrinogen IX → 3 H2O + Protoporphyrin  (cytosol)
   Genes: YP_854681.1 or YP_857648.1

91. Protoporphyrinogen oxidase (anaerobic), EC 1.3.3.4
   3 Fumarate + Protoporphyrinogen IX → Protoporphyrin + 3 Succinate  (cytosol)
   Genes: YP_854681.1

92. Oxygen Independent coproporphyrinogen-III oxidase, EC 1.3.99.22
   2 S-Adenosyl-L-methionine + Coproporphyrinogen III → 2 CO2 + 2 5'-Deoxyadenosine + 2 L-Methionine + Protoporphyrinogen IX  (cytosol)
   Genes: YP_854800.1 or YP_855387.1

93. O-Phospho-4-hydroxy-L-threonine:2-oxoglutarate aminotransferase, EC 2.6.1.52
   L-Glutamate + 2-Oxo-3-hydroxy-4-phosphobutanoate ⇌ 2-Oxoglutarate + O-Phospho-4-hydroxy-L-threonine  (cytosol)
   Genes: YP_856509.1

94. 2-succinyl-5-enolpyruvyl-6-hydroxy-3-cyclohexene-1-carboxylate synthase, EC 2.2.1.9
   2-Oxoglutarate + H+ + Isochorismate → 2-succinyl-5-enolpyruvyl-6-hydroxy-3-cyclohexene-1-carboxylate + CO2  (cytosol)
   Genes: YP_855064.1

95. 2-succinyl-6-hydroxy-2,4-cyclohexadiene 1-carboxylate synthase, EC 4.2.99.20
   2-succinyl-5-enolpyruvyl-6-hydroxy-3-cyclohexene-1-carboxylate → 2-Succinyl-6-hydroxy-2,4-cyclohexadiene-1-carboxylate + Pyruvate  (cytosol)
   Genes: YP_855063.1

96. 4-Hydroxy-L-threonine synthase, EC 4.2.3.1
   H2O + O-Phospho-4-hydroxy-L-threonine → 4-Hydroxy-L-threonine + Phosphate  (cytosol)
   Genes: YP_857520.1

97. 4-Hydroxy-L-threonine kinase, EC 2.7.1
   4-Hydroxy-L-threonine + ATP → ADP + H+ + O-Phospho-4-hydroxy-L-threonine  (cytosol)
   Genes: YP_857521.1

98. 4-amino-2-methyl-5-phosphomethylpyrimidine synthetase
   5-amino-1-(5-phospho-D-ribosyl)imidazole + H2O → 4-Amino-2-methyl-5-phosphomethylpyrimidine + 2 Formate + 4 H+  (cytosol)
   Genes: YP_854968.1

99. Phosphomethylpyrimidine kinase, EC 2.7.4.7
   4-Amino-2-methyl-5-phosphomethylpyrimidine + ATP → 2-Methyl-4-amino-5-hydroxymethylpyrimidine diphosphate + ADP  (cytosol)

100. 2-Methyl-4-amino-5-hydroxymethylpyrimidine diphosphatase
   2-Methyl-4-amino-5-hydroxymethylpyrimidine diphosphate + H2O → 4-Amino-2-methyl-5-phosphomethylpyrimidine + H+ + Phosphate  (cytosol)
   Genes: YP_855955.1

101. 4-amino-2-methyl-5-phosphomethylpyrimidine synthetase
   5-amino-1-(5-phospho-D-ribosyl)imidazole + H2O + NAD+ → 4-Amino-2-methyl-5-phosphomethylpyrimidine + 2 Formate + 3 H+ + NADH  (cytosol)
   Genes: YP_854968.1

102. Aspartate 1-decarboxylase, EC 4.1.1.15
   L-Aspartate + H+ → Beta-Alanine + CO2  (cytosol)
   Genes: YP_857968.1

103. Pantothenate synthase, EC 6.3.2.1
   Beta-Alanine + ATP + (R)-Pantoate → AMP + H+ + (R)-Pantothenate + Diphosphate  (cytosol)
   Genes: YP_858009.1

104. Pantothenate kinase, EC 2.7.1.33
   ATP + (R)-Pantothenate → D-4'-Phosphopantothenate + ADP + H+  (cytosol)
   Genes: YP_858464.1

105. Phosphopantothenate-cysteine ligase, EC 6.3.2.5
   D-4'-Phosphopantothenate + CTP + L-Cysteine → N-((R)-4-Phosphopantothenoyl)-L-cysteine + CMP + H+ + Diphosphate  (cytosol)
   Genes: YP_854692.1

106. Phosphopantothenoylcysteine decarboxylase, EC 4.1.1.36
   N-((R)-4-Phosphopantothenoyl)-L-cysteine + H+ → CO2 + Pantetheine 4'-phosphate  (cytosol)
   Genes: YP_854692.1

107. Pantetheine-phosphate adenylyltransferase, EC 2.7.7.3
   ATP + H+ + Pantetheine 4'-phosphate → Dephospho-CoA + Diphosphate  (cytosol)
   Genes: YP_854699.1

108. Dephospho-CoA kinase, EC 2.7.1.24
   ATP + Dephospho-CoA → ADP + CoA + H+  (cytosol)
   Genes: YP_858311.1

109. L-aspartate oxidase
   L-Aspartate + Ubiquinone-8 → H+ + Iminoaspartate + Ubiquinol-8  (cytosol)
   Genes: YP_855336.1

110. L-aspartate oxidase, EC 1.5.99
   L-Aspartate + Fumarate → H+ + Iminoaspartate + Succinate  (cytosol)
   Genes: YP_855336.1

111. L-aspartate oxidase, EC 1.4.3.16
   L-Aspartate + O2 → H+ + Hydrogen peroxide + Iminoaspartate  (cytosol)
   Genes: YP_855336.1

112. Biotin synthase (ala-L producing)
   L-Cysteine + Dethiobiotin → L-Alanine + Biotin + 2 H+  (cytosol)
   Genes: YP_856027.1

113. Biotin synthase, EC 2.8.1.6
   S-Adenosyl-L-methionine + Dethiobiotin + Sulfur → Biotin + 5'-Deoxyadenosine + H+ + L-Methionine  (cytosol)
   Genes: YP_856027.1

114. Chorismate pyruvate lyase, EC 4.1.3.40
   Chorismate → 4-Hydroxybenzoate + Pyruvate  (cytosol)
   Genes: YP_854713.1

115. Cyclic pyranopterin monophosphate synthase, EC 4.1.99.18
   GTP + H2O → Cyclic pyranopterin monophosphate + Diphosphate  (cytosol)
   Genes: YP_856119.1 and YP_856128.1

116. 3,4-Dihydroxy-2-butanone-4-phosphate synthase, EC 4.1.99.12
   D-Ribulose 5-phosphate → 3,4-dihydroxy-2-butanone 4-phosphate + Formate + H+  (cytosol)
   Genes: YP_855852.1 or YP_857820.1

117. Riboflavin synthase, EC 2.5.1.78
   4-(1-D-Ribitylamino)-5-aminouracil + 3,4-dihydroxy-2-butanone 4-phosphate → 6,7-Dimethyl-8-(1-D-ribityl)lumazine + 2 H2O + Phosphate  (cytosol)
   Genes: YP_856640.1 or YP_857818.1

118. Riboflavin synthase, EC 2.5.1.9
   2 6,7-Dimethyl-8-(1-D-ribityl)lumazine → 4-(1-D-Ribitylamino)-5-aminouracil + Riboflavin  (cytosol)
   Genes: YP_857818.1 or YP_857821.1

119. Flavin reductase, EC 1.5.1.41
   H+ + NADPH + Riboflavin → NADP+ + Reduced riboflavin  (cytosol)
   Genes: YP_854627.1 or (YP_857860.1 and YP_857861.1)

120. Flavin reductase (NAD), EC 1.5.1.41
   H+ + NADH + Riboflavin → NAD+ + Reduced riboflavin  (cytosol)
   Genes: YP_854627.1

121. Riboflavin kinase, EC 2.7.1.26
   ATP + Riboflavin → ADP + FMN + H+  (cytosol)
   Genes: YP_855223.1

122. FMN adenylyltransferase, EC 2.7.7.2
   ATP + FMN + H+ → FAD + Diphosphate  (cytosol)
   Genes: YP_855223.1

123. FMN reductase, EC 1.5.1.42
   FMN + H+ + NADH → Reduced FMN + NAD+  (cytosol)
   Genes: YP_854627.1 or YP_855281.1

124. FMN reductase, EC 1.5.1.39
   FMN + H+ + NADPH → Reduced FMN + NADP+  (cytosol)
   Genes: YP_854627.1 or (YP_857860.1 and YP_857861.1)

125. Erythrose 4-phosphate dehydrogenase, EC 1.2.1.72
   D-Erythrose 4-phosphate + H2O + NAD+ ⇌ 4-Phospho-D-erythronate + 2 H+ + NADH  (cytosol)
   Genes: YP_855322.1 or YP_858088.1

126. Erythronate 4-phosphate (4per) dehydrogenase, EC 1.1.1.290
   4-Phospho-D-erythronate + NAD+ ⇌ H+ + NADH + 2-Oxo-3-hydroxy-4-phosphobutanoate  (cytosol)
   Genes: YP_857191.1

127. FAD reductase, EC 1.5.1.45
   FAD + H+ + NADH → FADH2 + NAD+  (cytosol)
   Genes: YP_854627.1

128. FAD reductase, EC 1.5.1.45
   FAD + H+ + NADPH → FADH2 + NADP+  (cytosol)
   Genes: YP_857860.1 and YP_857861.1

129. Fe(III) reduction
   FADH2 + 2 Fe3+ → FAD + 2 Fe2+ + 2 H+  (cytosol)
   Genes: YP_854627.1

130. GDP diphosphokinase, EC 2.7.6.5
   ATP + GDP → AMP + H+ + Guanosine 3',5'-bis(diphosphate)  (cytosol)
   Genes: YP_854564.1 or YP_855361.1

131. Guanosine-3',5'-bis(diphosphate) 3'-diphosphatase, EC 3.1.7.2
   H2O + Guanosine 3',5'-bis(diphosphate) → GDP + Diphosphate  (cytosol)
   Genes: YP_854564.1

132. GTP cyclohydrolase I, EC 3.5.4.16
   GTP + H2O → 2-Amino-4-hydroxy-6-(erythro-1,2,3-trihydroxypropyl)dihydropteridine triphosphate + Formate + H+  (cytosol)
   Genes: YP_856137.1

133. Dihydroneopterin triphosphate pyrophosphatase, EC 3.6.1.67
   2-Amino-4-hydroxy-6-(erythro-1,2,3-trihydroxypropyl)dihydropteridine triphosphate + H2O → Dihydroneopterin monophosphate + H+ + Diphosphate  (cytosol)
   Genes: YP_855214.1 or YP_856823.1 or YP_856985.1 or YP_858314.1 or YP_858553.1

134. Dihydroneopterin monophosphate dephosphorylase, EC 3.6.1.-
   Dihydroneopterin monophosphate + H2O → Dihydroneopterin + Phosphate  (cytosol)
   Genes: YP_855214.1 or YP_856261.1 or YP_856823.1 or YP_858082.1 or YP_858553.1

135. Dihydroneopterin aldolase reversible, EC 4.1.2.25
   Dihydroneopterin ⇌ 6-hydroxymethyl dihydropterin + Glycolaldehyde  (cytosol)
   Genes: YP_858286.1

136. 6-hydroxymethyl-dihydropterin pyrophosphokinase, EC 2.7.6.3
   6-hydroxymethyl dihydropterin + ATP → 6-hydroxymethyl-dihydropterin pyrophosphate + AMP + H+  (cytosol)
   Genes: YP_858007.1

137. GTP cyclohydrolase II (25drapp), EC 3.5.4.25
   GTP + 3 H2O → 2,5-Diamino-6-(ribosylamino)-4-(3H)-pyrimidinone 5'-phosphate + Formate + 2 H+ + Diphosphate  (cytosol)
   Genes: YP_856342.1

138. Diaminohydroxyphosphoribosylaminopryrimidine deaminase (25drapp), EC 3.5.4.26
   2,5-Diamino-6-(ribosylamino)-4-(3H)-pyrimidinone 5'-phosphate + H+ + H2O → 5-Amino-6-(5'-phosphoribosylamino)uracil + Ammonium  (cytosol)
   Genes: YP_857822.1

139. 5-amino-6-(5-phosphoribosylamino)uracil reductase, EC 1.1.1.193
   5-Amino-6-(5'-phosphoribosylamino)uracil + H+ + NADPH → 5-Amino-6-(5'-phosphoribitylamino)uracil + NADP+  (cytosol)
   Genes: YP_857822.1

140. Pyrimidine phosphatase, EC 3.1.3.-
   5-Amino-6-(5'-phosphoribitylamino)uracil + H2O → 4-(1-D-Ribitylamino)-5-aminouracil + Phosphate  (cytosol)
   Genes: YP_857525.1

141. GTP diphosphokinase, EC 2.7.6.5
   ATP + GTP → AMP + Guanosine 3'-diphosphate 5'-triphosphate + H+  (cytosol)
   Genes: YP_855361.1 or YP_857516.1

142. Guanosine 3'-diphosphate 5'-triphosphate 3'-diphosphatase, EC 3.1.7.2
   Guanosine 3'-diphosphate 5'-triphosphate + H2O → GTP + Diphosphate  (cytosol)
   Genes: YP_854564.1

143. Guanosine-5'-triphosphate,3'-diphosphate diphosphatase, EC 3.6.1.40
   Guanosine 3'-diphosphate 5'-triphosphate + H2O → H+ + Phosphate + Guanosine 3',5'-bis(diphosphate)  (cytosol)
   Genes: YP_854621.1 or YP_857334.1

144. Hydroxymethylpyrimidine kinase (ATP), EC 2.7.1.49
   4-Amino-5-hydroxymethyl-2-methylpyrimidine + ATP → 4-Amino-2-methyl-5-phosphomethylpyrimidine + ADP + H+  (cytosol)
   Genes: YP_855734.1 or YP_855767.1

145. Isochorismate synthase, EC 5.4.4.2
   Chorismate ⇌ Isochorismate  (cytosol)
   Genes: YP_855065.1 or YP_856993.1

146. Isochorismatase, EC 3.3.2.1
   H2O + Isochorismate → 2,3-Dihydro-2,3-dihydroxybenzoate + Pyruvate  (cytosol)
   Genes: YP_856991.1

147. 2,3-dihydro-2,3-dihydroxybenzoate dehydrogenase, EC 1.3.1.28
   2,3-Dihydro-2,3-dihydroxybenzoate + NAD+ ⇌ 2,3-Dihydroxybenzoate + H+ + NADH  (cytosol)
   Genes: YP_856989.1

148. 2,3-dihydroxybenzoate adenylate synthase, EC 2.7.7.58
   2,3-Dihydroxybenzoate + ATP + H+ → (2,3-Dihydroxybenzoyl)adenylate + Diphosphate  (cytosol)
   Genes: YP_856992.1

149. Enterochelin synthase
   3 (2,3-Dihydroxybenzoyl)adenylate + 3 L-seryl-AMP → 6 AMP + Enterochelin + 9 H+  (cytosol)
   Genes: YP_856496.1

150. Enterochelin synthase
   3 (2,3-Dihydroxybenzoyl)adenylate + 3 L-seryl-AMP → 6 AMP + Enterochelin + 6 H+  (cytosol)
   Genes: YP_856496.1

151. 2,3-dihydroxybenzoate adenylate synthase, EC 2.7.7.58
   2,3-Dihydroxybenzoate + ATP → (2,3-Dihydroxybenzoyl)adenylate + Diphosphate  (cytosol)
   Genes: YP_856992.1

152. Lipoate-ATP adenylate transferase, EC 2.7.7.63
   ATP + Lipoate → Lipoyl-AMP + Diphosphate  (cytosol)
   Genes: YP_857471.1

153. Lipoyl-adenylate protein ligase
   Lipoyl-AMP → AMP + Lipoate (protein bound)  (cytosol)
   Genes: YP_857471.1

154. Lipoyl(octanoyl) transferase
   H+ + Octanoyl-ACP (n-C8:0ACP) → Acyl carrier protein + Octanoate (protein bound)  (cytosol)
   Genes: YP_857752.1

155. 3-methyl-2-oxobutanoate hydroxymethyltransferase, EC 2.1.2.11
   3-Methyl-2-oxobutanoate + H2O + 5,10-Methylenetetrahydrofolate → 2-Dehydropantoate + 5,6,7,8-Tetrahydrofolate  (cytosol)
   Genes: YP_858008.1

156. 2-dehydropantoate 2-reductase, EC 1.1.1.169
   2-Dehydropantoate + H+ + NADPH → NADP+ + (R)-Pantoate  (cytosol)
   Genes: YP_854686.1 or YP_855669.1

157. NAD diphosphatase, EC 3.6.1.9
   H2O + NAD+ → AMP + 2 H+ + NMN  (cytosol)
   Genes: YP_855319.1 or YP_855770.1

158. Nicotinamide-nucleotide adenylyltransferase, EC 2.7.7.18
   ATP + H+ + NMN → NAD+ + Diphosphate  (cytosol)
   Genes: YP_857742.1

159. NAD kinase, EC 2.7.1.23
   ATP + NAD+ → ADP + H+ + NADP+  (cytosol)
   Genes: YP_857489.1

160. NAD synthase (nh3), EC 6.3.1.5
   ATP + Deamino-NAD+ + Ammonium → AMP + H+ + NAD+ + Diphosphate  (cytosol)
   Genes: YP_855239.1

161. Nmn hydrolysis, EC 3.1.3.5
   H2O + NMN → Phosphate + N Ribosylnicotinamide C11H15N2O5  (extracellular space)
   Genes: YP_857861.1

162. Nicotinamidase, EC 3.5.1.19
   H2O + Nicotinamide → Nicotinate + Ammonium  (cytosol)
   Genes: YP_857730.1 or YP_858634.1

163. Nicotinic acid mononucleotide pyrophosphorylase, EC 6.3.4.21
   ATP + H2O + Nicotinate + 5-Phospho-alpha-D-ribose 1-diphosphate → ADP + Nicotinate D-ribonucleotide + Phosphate + Diphosphate  (cytosol)
   Genes: YP_858635.1

164. Octanoate non-lipoylated apo domain ligase
   ATP + H+ + Octanoate (n-C8:0) → AMP + Octanoate (protein bound) + Diphosphate  (cytosol)
   Genes: YP_857471.1

165. (L-seryl)adenylate synthase
   ATP + H+ + L-Serine ⇌ Diphosphate + L-seryl-AMP  (cytosol)
   Genes: YP_856987.1 or YP_856990.1

166. Thiamine kinase, EC 2.7.1.89
   ATP + Thiamin → ADP + H+ + Thiamin monophosphate  (cytosol)
   Genes: YP_857105.1

167. Tyrosine lyase, EC 4.1.99.19
   S-Adenosyl-L-methionine + NADPH + L-Tyrosine → P-Cresol + 5'-Deoxyadenosine + Dehydroglycine + H+ + L-Methionine + NADP+  (cytosol)
   Genes: YP_854972.2

Genes: YP_855955.1, YP_857521.1, YP_857520.1, YP_856242.1, YP_856778.1, YP_856779.1, YP_856950.1, YP_857672.1, YP_856330.1, YP_857825.1, YP_854606.1, YP_856436.1, YP_858548.1, YP_854968.1, YP_857822.1, YP_857968.1, YP_855336.1, YP_856136.1, YP_857572.1, YP_857579.1, YP_856027.1, YP_857652.1, YP_854713.1, YP_856119.1, YP_856128.1, YP_854793.1, YP_857210.1, YP_854800.1, YP_855387.1, YP_855852.1, YP_857820.1, YP_856989.1, YP_856992.1, YP_857866.1, YP_858488.1, YP_857186.1, YP_855066.1, YP_855062.1, YP_858098.1, YP_858286.1, YP_857800.1, YP_857809.1, YP_855227.1, YP_856344.1, YP_855214.1, YP_856261.1, YP_856823.1, YP_858082.1, YP_858553.1, YP_856985.1, YP_858314.1, YP_858311.1, YP_854686.1, YP_855669.1, YP_855720.1, YP_857810.1, YP_855322.1, YP_858088.1, YP_856496.1, YP_854627.1, YP_857860.1, YP_857861.1, YP_854741.1, YP_857002.1, YP_855223.1, YP_855281.1, YP_857990.1, YP_854564.1, YP_855361.1, YP_855266.1, YP_857650.1, YP_857931.1, YP_858005.1, YP_854548.1, YP_856085.1, YP_854962.1, YP_857628.1, YP_856137.1, YP_856342.1, YP_854621.1, YP_857334.1, YP_857516.1, YP_854714.1, YP_857446.1, YP_855002.2, YP_855734.1, YP_855767.1, YP_858007.1, YP_857163.1, YP_856283.1, YP_856284.1, YP_855005.1, YP_856285.1, YP_855065.1, YP_856993.1, YP_856991.1, YP_855807.1, YP_857471.1, YP_857752.1, YP_857754.1, YP_856295.1, YP_856070.1, YP_857766.1, YP_855367.1, YP_855366.1, YP_856129.1, YP_858008.1, YP_856127.1, YP_857870.1, YP_856130.1, YP_856135.1, YP_855319.1, YP_855770.1, YP_857489.1, YP_855239.1, YP_858635.1, YP_857742.1, YP_857730.1, YP_858634.1, YP_858306.1, YP_855472.1, YP_856509.1, YP_854626.1, YP_854608.1, YP_855064.1, YP_858009.1, YP_855462.1, YP_855947.1, YP_855346.1, YP_855485.1, YP_856932.1, YP_858073.1, YP_857191.1, YP_857525.1, YP_858464.1, YP_854613.1, YP_854692.1, YP_854681.1, YP_857648.1, YP_854699.1, YP_854560.1, YP_858090.1, YP_856640.1, YP_857818.1, YP_857821.1, YP_856987.1, YP_856990.1, YP_854740.1, YP_855063.1, YP_857088.1, YP_857902.1, YP_858545.1, YP_855060.1, YP_855061.1, YP_857816.1, YP_854970.1, YP_854972.2, YP_854973.1, YP_855668.1, YP_856231.1, YP_854971.1, YP_857105.1, YP_854969.1, YP_855718.1, YP_855000.1, YP_855001.1, YP_855320.1

Subsystem: Cofactor and Prosthetic Group Biosynthesis